AGORA2 Thalassobacillus massiliensis TM 1: Glycine, serine, alanine, and threonine metabolism
Organism: Thalassobacillus massiliensis TM 1
28 reactions and 36 genes.

1. aspartate kinase, irreversible (ASPKi)
   L-aspartate + ATP => 4-Phospho-L-aspartate + ADP  (cytosol)
   Genes: Thalassobacillus_massiliensis_TM_1.RAST.CDS.3252 or Thalassobacillus_massiliensis_TM_1.RAST.CDS.3726

2. aspartate-semialdehyde dehydrogenase (ASAD), EC 1.2.1.11
   L-Aspartate 4-semialdehyde + NADP+ + phosphate <=> 4-Phospho-L-aspartate + H+ + NADPH  (cytosol)
   Genes: Thalassobacillus_massiliensis_TM_1.RAST.CDS.3251

3. Choline sulfate sulfohydrolase (CHOLSH), EC 3.1.6.6
   Choline sulfate + H2O => Choline + H+ + sulfate  (cytosol)
   Genes: Thalassobacillus_massiliensis_TM_1.RAST.CDS.2717

4. choline dehydrogenase (CHOLD), EC 1.1.1.-, 1.1.1.1
   Choline + NAD+ => betaine aldehyde + H+ + NADH  (cytosol)
   Genes: Thalassobacillus_massiliensis_TM_1.RAST.CDS.790

5. betaine-aldehyde dehydrogenase (BETALDHx), EC 1.2.1.8
   betaine aldehyde + H2O + NAD+ => glycine betaine + 2 H+ + NADH  (cytosol)
   Genes: Thalassobacillus_massiliensis_TM_1.RAST.CDS.791 or Thalassobacillus_massiliensis_TM_1.RAST.CDS.652

6. Betaine-Homocysteine S-Methyltransferase (BHMT), EC 2.1.1.5
   glycine betaine + L-homocysteine => N,N-dimethylglycine + L-methionine  (cytosol)
   Genes: Thalassobacillus_massiliensis_TM_1.RAST.CDS.3713

7. betaine-aldehyde dehydrogenase (BETALDHy), EC 1.2.1.8
   betaine aldehyde + H2O + NADP+ => glycine betaine + 2 H+ + NADPH  (cytosol)
   Genes: Thalassobacillus_massiliensis_TM_1.RAST.CDS.791 or Thalassobacillus_massiliensis_TM_1.RAST.CDS.652

8. pro-D[c]:oxygen oxidoreductase (deaminating) (D_PROHOX), EC 1.4.3.3
   O2 + D-proline => 1-pyrroline-2-carboxylate + Hydrogen peroxide + H+  (cytosol)
   Genes: Thalassobacillus_massiliensis_TM_1.RAST.CDS.1396

9. glycerate dehydrogenase (GLYD), EC 1.1.1.29
   H+ + 3-hydroxypyruvate + NADH <=> D-glycerate + NAD+  (cytosol)
   Genes: Thalassobacillus_massiliensis_TM_1.RAST.CDS.962

10. Glycerate dehydrogenase (NADP) (GLYDy), EC 1.1.1.79, 1.1.1.81
   H+ + 3-hydroxypyruvate + NADPH <=> D-glycerate + NADP+  (cytosol)
   Genes: Thalassobacillus_massiliensis_TM_1.RAST.CDS.962

11. homoserine dehydrogenase (NADH) (HSDx), EC 1.1.1.3
   L-homoserine + NAD+ <=> L-Aspartate 4-semialdehyde + H+ + NADH  (cytosol)
   Genes: Thalassobacillus_massiliensis_TM_1.RAST.CDS.178 or Thalassobacillus_massiliensis_TM_1.RAST.CDS.601 or Thalassobacillus_massiliensis_TM_1.RAST.CDS.1715

12. homoserine dehydrogenase (NADPH) (HSDy), EC 1.1.1.3
   L-homoserine + NADP+ <=> L-Aspartate 4-semialdehyde + H+ + NADPH  (cytosol)
   Genes: Thalassobacillus_massiliensis_TM_1.RAST.CDS.601 or Thalassobacillus_massiliensis_TM_1.RAST.CDS.178 or Thalassobacillus_massiliensis_TM_1.RAST.CDS.1715

13. homoserine kinase (HSK), EC 2.7.1.39
   ATP + L-homoserine => ADP + H+ + O-phosphonato-L-homoserine(2-)  (cytosol)
   Genes: Thalassobacillus_massiliensis_TM_1.RAST.CDS.176

14. Threonine Synthase (THRS), EC 4.2.3.1
   H2O + O-phosphonato-L-homoserine(2-) => phosphate + L-threonine  (cytosol)
   Genes: Thalassobacillus_massiliensis_TM_1.RAST.CDS.177 or Thalassobacillus_massiliensis_TM_1.RAST.CDS.1290

15. Threonine aldolase (THRAi)
   L-threonine => Acetaldehyde + Glycine  (cytosol)
   Genes: Thalassobacillus_massiliensis_TM_1.RAST.CDS.1968

16. glycine-cleavage complex (GCCa), EC 1.4.4.2
   Glycine + H+ + Lipoylprotein => S-Aminomethyldihydrolipoylprotein + CO2  (cytosol)
   Genes: Thalassobacillus_massiliensis_TM_1.RAST.CDS.3760 or Thalassobacillus_massiliensis_TM_1.RAST.CDS.3761

17. glycine cleavage complex (GCCb), EC 2.1.2.10
   S-Aminomethyldihydrolipoylprotein + 5,6,7,8-Tetrahydrofolate => Dihydrolipolprotein + 5,10-Methylenetetrahydrofolate + Ammonium  (cytosol)
   Genes: Thalassobacillus_massiliensis_TM_1.RAST.CDS.997 and Thalassobacillus_massiliensis_TM_1.RAST.CDS.3762

18. glycine-cleavage complex (GCCc), EC 1.8.1.4
   Dihydrolipolprotein + NAD+ => H+ + Lipoylprotein + NADH  (cytosol)
   Genes: (Thalassobacillus_massiliensis_TM_1.RAST.CDS.997 and unknown gene) or (Thalassobacillus_massiliensis_TM_1.RAST.CDS.997 and Thalassobacillus_massiliensis_TM_1.RAST.CDS.3761 and Thalassobacillus_massiliensis_TM_1.RAST.CDS.3760)

19. Glycine Hydroxymethyltransferase, Reversible (GHMT2r), EC 2.1.2.1
   L-serine + 5,6,7,8-Tetrahydrofolate <=> Glycine + H2O + 5,10-Methylenetetrahydrofolate  (cytosol)
   Genes: Thalassobacillus_massiliensis_TM_1.RAST.CDS.1577

20. glycine C-acetyltransferase (GLYAT), EC 2.3.1.29
   Acetyl-CoA + Glycine <=> L-2-amino-3-oxobutanoic acid + CoA  (cytosol)
   Genes: Thalassobacillus_massiliensis_TM_1.RAST.CDS.3278

21. L-threonine dehydrogenase (THRD), EC 1.1.1.103
   NAD+ + L-threonine => L-2-amino-3-oxobutanoic acid + H+ + NADH  (cytosol)
   Genes: Thalassobacillus_massiliensis_TM_1.RAST.CDS.3277

22. L-Threonine Deaminase (THRD_L), EC 4.3.1.19
   L-threonine => 2-Oxobutanoate + Ammonium  (cytosol)
   Genes: Thalassobacillus_massiliensis_TM_1.RAST.CDS.140 or Thalassobacillus_massiliensis_TM_1.RAST.CDS.607 or Thalassobacillus_massiliensis_TM_1.RAST.CDS.2985

23. 3-Phospho-D-glycerateNAD+ 2-oxidoreductase (PGCDr), EC 1.1.1.95
   3-Phospho-D-glycerate + NAD+ <=> 3-phosphonatooxypyruvate(3-) + H+ + NADH  (cytosol)
   Genes: Thalassobacillus_massiliensis_TM_1.RAST.CDS.1991 or Thalassobacillus_massiliensis_TM_1.RAST.CDS.2597 or Thalassobacillus_massiliensis_TM_1.RAST.CDS.1271 or Thalassobacillus_massiliensis_TM_1.RAST.CDS.1468

24. Phosphoserine Transaminase (PSERT), EC 2.6.1.52
   3-phosphonatooxypyruvate(3-) + L-glutamate => 2-Oxoglutarate + O-Phospho-L-serine  (cytosol)
   Genes: Thalassobacillus_massiliensis_TM_1.RAST.CDS.2838

25. Phosphoserine Phosphatase (L-Serine) (PSP_L), EC 3.1.3.3
   H2O + O-Phospho-L-serine => phosphate + L-serine  (cytosol)
   Genes: Thalassobacillus_massiliensis_TM_1.RAST.CDS.363

26. phosphoserine phosphatase (d_Serine) (PSP_D), EC 3.1.3.3
   H2O + D-O-Phosphoserine => phosphate + D-serine  (cytosol)
   Genes: Thalassobacillus_massiliensis_TM_1.RAST.CDS.363

27. d_Serine deaminase (SERD_D), EC 4.3.1.18
   D-serine => Ammonium + Pyruvate  (cytosol)
   Genes: Thalassobacillus_massiliensis_TM_1.RAST.CDS.2875

28. sarcosine oxidase (SARCOX), EC 1.5.3.1
   H2O + O2 + Sarcosine => formaldehyde + Glycine + Hydrogen peroxide  (cytosol)
   Genes: Thalassobacillus_massiliensis_TM_1.RAST.CDS.1400 and Thalassobacillus_massiliensis_TM_1.RAST.CDS.436

Genes: Thalassobacillus_massiliensis_TM_1.RAST.CDS.3251, Thalassobacillus_massiliensis_TM_1.RAST.CDS.3252, Thalassobacillus_massiliensis_TM_1.RAST.CDS.3726, Thalassobacillus_massiliensis_TM_1.RAST.CDS.791, Thalassobacillus_massiliensis_TM_1.RAST.CDS.652, Thalassobacillus_massiliensis_TM_1.RAST.CDS.3713, Thalassobacillus_massiliensis_TM_1.RAST.CDS.790, Thalassobacillus_massiliensis_TM_1.RAST.CDS.2717, Thalassobacillus_massiliensis_TM_1.RAST.CDS.1396, Thalassobacillus_massiliensis_TM_1.RAST.CDS.3760, Thalassobacillus_massiliensis_TM_1.RAST.CDS.3761, Thalassobacillus_massiliensis_TM_1.RAST.CDS.997, Thalassobacillus_massiliensis_TM_1.RAST.CDS.3762, Thalassobacillus_massiliensis_TM_1.RAST.CDS.1577, Thalassobacillus_massiliensis_TM_1.RAST.CDS.3278, Thalassobacillus_massiliensis_TM_1.RAST.CDS.962, Thalassobacillus_massiliensis_TM_1.RAST.CDS.178, Thalassobacillus_massiliensis_TM_1.RAST.CDS.601, Thalassobacillus_massiliensis_TM_1.RAST.CDS.1715, Thalassobacillus_massiliensis_TM_1.RAST.CDS.176, Thalassobacillus_massiliensis_TM_1.RAST.CDS.1991, Thalassobacillus_massiliensis_TM_1.RAST.CDS.2597, Thalassobacillus_massiliensis_TM_1.RAST.CDS.1271, Thalassobacillus_massiliensis_TM_1.RAST.CDS.1468, Thalassobacillus_massiliensis_TM_1.RAST.CDS.2838, Thalassobacillus_massiliensis_TM_1.RAST.CDS.363, Thalassobacillus_massiliensis_TM_1.RAST.CDS.1400, Thalassobacillus_massiliensis_TM_1.RAST.CDS.436, Thalassobacillus_massiliensis_TM_1.RAST.CDS.2875, Thalassobacillus_massiliensis_TM_1.RAST.CDS.1968, Thalassobacillus_massiliensis_TM_1.RAST.CDS.3277, Thalassobacillus_massiliensis_TM_1.RAST.CDS.140, Thalassobacillus_massiliensis_TM_1.RAST.CDS.607, Thalassobacillus_massiliensis_TM_1.RAST.CDS.2985, Thalassobacillus_massiliensis_TM_1.RAST.CDS.177, Thalassobacillus_massiliensis_TM_1.RAST.CDS.1290